Thiamine metabolism in Gardnerella vaginalis 6420B
Subsystem of 698954.3 (emmamglass/bacterialvaginosis_interactions), a genome-scale metabolic model of Gardnerella vaginalis 6420B. It holds 7 reactions and 5 genes.
The model file names no subsystems; reactions are grouped by the subsystem or pathway that their identifiers have in BiGG, VMH, KEGG or MetaCyc, so a group may be only a fragment of its pathway.
Gene identifiers with a prefix, such as gva:HMPREF0424_1159, appear to be sequence matches in KEGG and can belong to other species.

- Toxopyrimidine + ATP <-> ADP + H+ + 4-Amino-5-phosphomethyl-2-methylpyrimidine in the cytosol. Hydroxymethylpyrimidine Kinase (Phosphorylating) (EC 2.7.1.49), encoded by gva:HMPREF0424_1159.
- 4-Amino-5-phosphomethyl-2-methylpyrimidine + ATP <-> 4-Amino-2-methyl-5-diphosphomethylpyrimidine + ADP in the cytosol. Hydroxymethylpyrimidine Phosphokinase (EC 2.7.4.7), encoded by gva:HMPREF0424_1159.
- 4-Methyl-5--2-hydroxyethyl-thiazole + ATP <-> 4-Methyl-5--2-phosphoethyl-thiazole + ADP + H+ in the cytosol. Hydroxyethylthiazole Kinase (EC 2.7.1.50), encoded by gva:HMPREF0424_1158.
- Glycine -> Iminoglycine + 2 H+ in the cytosol. glycine oxidase (EC 1.4.3.19), encoded by gva:HMPREF0424_1286.
- Thiamin + ATP <-> TPP + AMP + H+ in the cytosol. Thiamine Pyrophosphokinase (EC 2.7.6.2), encoded by gva:HMPREF0424_0473.
- H2O + TPP <-> Phosphate + H+ + Thiamine phosphate in the cytosol. Thiamin Diphosphate Phosphohydrolase (EC 3.6.1.15), encoded by psuu:Psuf_007680.
- Thiamine phosphate + H2O -> Phosphate + H+ + Thiamin in the cytosol. Rxnqt-4191.D (EC 3.1.3.-, 3.1.3.100, 3.1.3.2), encoded by psuu:Psuf_007680.